Methane metabolism in Clostridium perfringens (strain SM101 / Type A)
Subsystem of Path2Models BMID000000141369, a genome-scale metabolic model of Clostridium perfringens (strain SM101 / Type A). It holds 24 reactions and 39 genes.
The model assigns no subsystems; reactions are grouped by the KEGG pathway of their KEGG reaction, so a group may be only a fragment of its pathway. Arrows are two-way because the pipeline did not curate directions.

1. D-fructose-1,6-bisphosphate D-glyceraldehyde-3-phosphate-lyase (glycerone-phosphate-forming) (MNXR2184_i), EC 4.1.2.13
   D-fructofuranose 1,6-bisphosphate(4-) ⇌ D-glyceraldehyde 3-phosphate + glycerone phosphate  (intracellular)
   Genes: CPR_1350 or MetaCyc_GI76_1363_MONOMER
   KEGG R01068, R01070

2. ATP:glycerone phosphotransferase (MNXR1537_i), EC 2.7.1.29
   H(+) + ADP + glycerone phosphate ⇌ ATP + glycerone  (intracellular)
   Genes: CPR_1160 or MetaCyc_GI76_1176_MONOMER
   KEGG R01011

3. ATP:D-fructose-6-phosphate 1-phosphotransferase (MNXR39694_i), EC 2.7.1.11
   H(+) + D-fructofuranose 1,6-bisphosphate(4-) + ADP ⇌ ATP + beta-D-fructofuranose 6-phosphate(2-)  (intracellular)
   Genes: CPR_0341 or CPR_1203 or CPR_1446 or MetaCyc_GI76_1219_MONOMER or MetaCyc_GI76_360_MONOMER or MetaCyc_GI76_1459_MONOMER
   KEGG R00756, R04779

4. D-Fructose-1,6-bisphosphate 1-phosphohydrolase (MNXR39683_i), EC 3.1.3.11
   H2O + D-fructofuranose 1,6-bisphosphate(4-) ⇌ beta-D-fructofuranose 6-phosphate(2-) + phosphate  (intracellular)
   Genes: CPR_0341 or CPR_1203 or CPR_1446 or MetaCyc_GI76_1553_MONOMER
   KEGG R00762, R04780

5. acetyl-CoA:phosphate acetyltransferase (MNXR4502_i), EC 2.3.1.8
   CoA + acetyl phosphate(2-) ⇌ acetyl-CoA(4-) + phosphate  (intracellular)
   Genes: CPR_1696 or MetaCyc_GI76_1707_MONOMER
   KEGG R00230

6. pyruvate:ferredoxin 2-oxidoreductase (CoA-acetylating) (MNXR56605_i), EC 1.2.7.-, 1.2.7.1
   H(+) + CO(2) + reduced ferredoxin + acetyl-CoA(4-) ⇌ CoA + oxidized ferredoxin + pyruvate  (intracellular)
   Genes: CPR_2032 or CPR_1169
   KEGG R01196

7. carbon-monoxide,water:ferredoxin oxidoreductase (MNXR8397_i), EC 1.2.7.4
   CO(2) + reduced ferredoxin ⇌ oxidized ferredoxin + H2O + carbon monoxide(1+)  (intracellular)
   Genes: CPR_1766
   KEGG R07157

8. carbon monoxide dehydrogenase/acetyl-CoA synthase (CODH/ACS) (MNXR18594_i), EC 1.2.7.4, 1.2.99.2, 2.1.1.245, 2.3.1.-, 2.3.1.169
   H(+) + acetyl-CoA(4-) + 5,6,7,8-tetrahydromethanopterin(3-) ⇌ CoA + 5-methyl-5,6,7,8-tetrahydromethanopterin + carbon monoxide(1+)  (intracellular)
   Genes: CPR_1766
   KEGG R09096

9. ATP:pyruvate,water phosphotransferase (MNXR4414_i), EC 2.7.9.2
   H2O + pyruvate + ATP ⇌ 2 H(+) + AMP + phosphoenolpyruvate + phosphate  (intracellular)
   Genes: CPR_0342 or CPR_1103 or CPR_2116
   KEGG R00199

10. 2-phospho-D-glycerate hydro-lyase (phosphoenolpyruvate-forming) (MNXR1898_i), EC 4.2.1.11
   H2O + phosphoenolpyruvate ⇌ 2-phospho-D-glycerate  (intracellular)
   Genes: CPR_1295 or MetaCyc_GI76_1310_MONOMER
   KEGG R00658

11. 2-Phospho-D-glycerate 2,3-phosphomutase (MNXR4195_i), EC 5.4.2.1, 5.4.2.4
   3-phospho-D-glycerate ⇌ 2-phospho-D-glycerate  (intracellular)
   Genes: CPR_0100 or CPR_1298 or MetaCyc_GI76_115_MONOMER or MetaCyc_GI76_1313_MONOMER
   KEGG R01518

12. phosphate:oxaloacetate carboxy-lyase (adding phosphate;phosphoenolpyruvate-forming) (MNXR4381_i), EC 4.1.1.31
   H(+) + oxaloacetate + phosphate ⇌ CO(2) + H2O + phosphoenolpyruvate  (intracellular)
   Genes: CPR_1157
   KEGG R00345

13. Formate:NAD+ oxidoreductase (MNXR2200_i), EC 1.2.1.2
   formate + NAD(+) ⇌ NADH(2-) + CO(2)  (intracellular)
   Genes: MetaCyc_GI76_1778_MONOMER
   KEGG R00519

14. 3-Phospho-D-glycerate:NAD+ 2-oxidoreductase (MNXR4184_i), EC 1.1.1.95
   H(+) + NADH(2-) + 3-phospho-hydroxypyruvate ⇌ 3-phospho-D-glycerate + NAD(+)  (intracellular)
   Genes: CPR_0064 or MetaCyc_GI76_67_MONOMER
   KEGG R01513

15. (S)-malate:NAD+ oxidoreductase (MNXR3464_i), EC 1.1.1.299, 1.1.1.37, 1.1.1.38
   H(+) + NADH(2-) + oxaloacetate ⇌ NAD(+) + (S)-malate  (intracellular)
   Genes: MetaCyc_GI76_117_MONOMER
   KEGG R00342

16. Acetate:CoA ligase (AMP-forming) (MNXR453_i), EC 6.2.1.1
   diphosphate(3-) + AMP + acetyl-CoA(4-) ⇌ CoA + acetate + ATP  (intracellular)
   KEGG R00235

17. ATP:acetate phosphotransferase (MNXR390_i), EC 2.7.2.1, 2.7.2.15
   acetyl phosphate(2-) + ADP ⇌ acetate + ATP  (intracellular)
   Genes: CPR_0206 or CPR_1695 or MetaCyc_GI76_224_MONOMER or MetaCyc_GI76_1706_MONOMER
   KEGG R00315

18. (R)-2-phospho-3-sulfolactate phosphohydrolase (MNXR4481_i), EC 3.1.3.71
   (2R)-2-O-phosphonato-3-sulfonatolactate(4-) + H2O ⇌ (R)-3-sulfolactate + phosphate  (intracellular)
   Genes: CPR_2562 or MetaCyc_GI76_2579_MONOMER
   KEGG R05789

19. S-(hydroxymethyl)glutathione synthase (MNXR2064_i), EC 4.4.1.22
   formaldehyde + glutathione ⇌ S-(hydroxymethyl)glutathione(1-)  (intracellular)
   KEGG R06982

20. O-phospho-L-serine phosphohydrolase (MNXR4486_i), EC 3.1.3.2, 3.1.3.26, 3.1.3.3, 3.1.3.8
   H2O + O-phospho-L-serine ⇌ L-serine + phosphate  (intracellular)
   KEGG R00582

21. 5,10-Methylenetetrahydrofolate:glycine hydroxymethyltransferase (MNXR2619_i), EC 2.1.2.1
   (6R)-5,10-methylenetetrahydrofolate + H2O + glycine ⇌ L-serine + (6S)-5,6,7,8-tetrahydrofolate  (intracellular)
   Genes: CPR_1895 or MetaCyc_GI76_1906_MONOMER
   KEGG R00945

22. 5,10-methylenetetrahydromethanopterin:glycine hydroxymethyltransferase (MNXR18595_i), EC 2.1.2.-, 2.1.2.1
   H2O + glycine + 5,10-methylenetetrahydromethanopterin(3-) ⇌ L-serine + 5,6,7,8-tetrahydromethanopterin(3-)  (intracellular)
   Genes: CPR_1895
   KEGG R09099

23. L-Serine:glyoxylate aminotransferase (MNXR5465_i), EC 2.6.1.45
   L-serine + glyoxylate ⇌ glycine + 3-hydroxypyruvate  (intracellular)
   Genes: CPR_1895
   KEGG R00588

24. 3-Phosphoserine:2-oxoglutarate aminotransferase (MNXR32268_i), EC 2.6.1.52
   2-oxoglutarate + O-phospho-L-serine ⇌ 3-phospho-hydroxypyruvate + L-glutamate  (intracellular)
   Genes: MetaCyc_GI76_66_MONOMER
   KEGG R04173